One subsystem of KBase model GCF_000015345.1, a genome-scale metabolic model of Dichelobacter nodosus VCS1703A: 8 reactions and 8 genes.
The model file names no subsystems; reactions are grouped by the subsystem or pathway that their identifiers have in BiGG, VMH, KEGG or MetaCyc, so a group may be only a fragment of its pathway.

1. N-Acetyl-D-glucosamine-6-phosphate amidohydrolase, EC 3.5.1.25
   H2O + N-Acetyl-D-glucosamine 6-phosphate <=> Acetate + D-Glucosamine phosphate  (cytosol)
   Genes: nagA

2. D-Glucosamine 1-phosphate 1,6-phosphomutase, EC 5.4.2.10
   D-Glucosamine1-phosphate <=> D-Glucosamine phosphate  (cytosol)
   Genes: DNO_RS04475 and glmM

3. ATP:N-acyl-D-mannosamine 6-phosphotransferase, EC 2.7.1.60
   ATP + N-Acetyl-D-mannosamine <=> ADP + H+ + N-Acetylmannosamine 6-phosphate  (cytosol)
   Genes: DNO_RS03445

4. UDP-N-acetylmuramate:NADP+ oxidoreductase, EC 1.1.1.158, 1.3.1.98
   NADP + UDP-MurNAc <=> NADPH + H+ + UDP-N-acetylglucosamine enolpyruvate  (cytosol)
   Genes: murB

5. Phosphoenolpyruvate:UDP-N-acetyl-D-glucosamine 1-carboxyvinyl-transferase, EC 2.5.1.7
   UDP-N-acetylglucosamine + Phosphoenolpyruvate <=> Phosphate + UDP-N-acetylglucosamine enolpyruvate  (cytosol)
   Genes: murA

6. Acetyl-CoA:D-glucosamine-1-phosphate N-acetyltransferase, EC 2.3.1.157
   Acetyl-CoA + D-Glucosamine1-phosphate => CoA + H+ + N-Acetyl-D-glucosamine1-phosphate  (cytosol)
   Genes: glmU

7. UTP:N-acetyl-alpha-D-glucosamine-1-phosphate uridylyltransferase, EC 2.7.7.23
   UTP + N-Acetyl-D-glucosamine1-phosphate <=> PPi + UDP-N-acetylglucosamine  (cytosol)
   Genes: glmU

8. UDP-N-acetyl-D-glucosamine 4-epimerase, EC 5.1.3.2, 5.1.3.7
   UDP-N-acetylglucosamine <=> UDP-N-acetyl-D-galactosamine  (cytosol)
   Genes: galE

Subsystem: Amino sugar and nucleotide sugar metabolism